Fatty acid oxidation, peroxisome in an organism or community that the file does not name
Subsystem of Skeletal Muscle ['T1(81446)'] (ACabbia/tissueModels-distance), a genome-scale metabolic model of an organism or community that the file does not name. It holds 13 reactions and 7 genes.
The model file names no subsystems; reactions are grouped by the subsystem or pathway that their identifiers have in BiGG, VMH, KEGG or MetaCyc, so a group may be only a fragment of its pathway.

1. Beta oxidation of long chain fatty acid
   icosanoyl-CoA + coenzyme A(4-) + H2O + NAD(1-) + dioxygen → acetyl-CoA(4-) + hydrogen peroxide + H+ + NADH(2-) + stearoyl-CoA(4-)  (peroxisome)
   Genes: (HGNC:10606 and HGNC:119 and (HGNC:3247 or HGNC:5213)) or (HGNC:119 and (HGNC:3247 or HGNC:5213) and HGNC:82)

2. Beta oxidation of long chain fatty acid
   coenzyme A(4-) + H2O + NAD(1-) + dioxygen + stearoyl-CoA(4-) → acetyl-CoA(4-) + hydrogen peroxide + H+ + NADH(2-) + palmitoyl-CoA(4-)  (peroxisome)
   Genes: (HGNC:10606 and HGNC:119 and (HGNC:3247 or HGNC:5213)) or (HGNC:119 and (HGNC:3247 or HGNC:5213) and HGNC:82)

3. Beta oxidation of long chain fatty acid
   (7Z,10Z,13Z,16Z)-docosatetraenoyl-CoA(4-) + coenzyme A(4-) + H2O + NAD(1-) + dioxygen → acetyl-CoA(4-) + arachidonoyl-CoA(4-) + hydrogen peroxide + H+ + NADH(2-)  (peroxisome)
   Genes: (HGNC:10606 and HGNC:119 and (HGNC:3247 or HGNC:5213)) or (HGNC:119 and (HGNC:3247 or HGNC:5213) and HGNC:82)

4. Beta oxidation of long chain fatty acid
   coenzyme A(4-) + H2O + NAD(1-) + dioxygen + (6Z,9Z,12Z,15Z,18Z)-tetracosapentaenoyl-CoA → acetyl-CoA(4-) + (7Z,10Z,13Z,16Z,19Z)-docosapentaenoyl-CoA(4-) + hydrogen peroxide + H+ + NADH(2-)  (peroxisome)
   Genes: (HGNC:10606 and HGNC:119 and (HGNC:3247 or HGNC:5213)) or (HGNC:119 and (HGNC:3247 or HGNC:5213) and HGNC:82)

5. Beta oxidation of long chain fatty acid
   coenzyme A(4-) + H2O + NAD(1-) + dioxygen + (6Z,9Z,12Z,15Z,18Z)-tetracosapentaenoyl-CoA(4-) → acetyl-CoA(4-) + docosa-4,7,10,13,16-pentaenoyl coenzyme A + hydrogen peroxide + H+ + NADH(2-)  (peroxisome)
   Genes: (HGNC:10606 and HGNC:119 and (HGNC:3247 or HGNC:5213)) or (HGNC:119 and (HGNC:3247 or HGNC:5213) and HGNC:82)

6. Beta oxidation of long chain fatty acid
   2 coenzyme A(4-) + docosa-4,7,10,13,16-pentaenoyl coenzyme A + 2 H2O + 2 NAD(1-) → 2 acetyl-CoA(4-) + 2 H+ + gamma-linolenoyl-CoA(4-) + 2 NADH(2-)  (peroxisome)
   Genes: (HGNC:119 and HGNC:3247 and HGNC:82) or (HGNC:119 and HGNC:5213 and HGNC:82)

7. Beta oxidation of long chain fatty acid
   5 coenzyme A(4-) + 5 H2O + gamma-linolenoyl-CoA(4-) + 5 NAD(1-) + 2 dioxygen → 5 acetyl-CoA(4-) + 2 hydrogen peroxide + 5 H+ + 5 NADH(2-) + octanoyl-CoA(4-)  (peroxisome)
   Genes: (HGNC:119 and HGNC:3247 and HGNC:82) or (HGNC:119 and HGNC:5213 and HGNC:82)

8. Beta oxidation of long chain fatty acid
   coenzyme A(4-) + docosa-4,7,10,13,16-pentaenoyl coenzyme A + H2O + NAD(1-) + dioxygen → acetyl-CoA(4-) + hydrogen peroxide + H+ + NADH(2-) + (5Z,8Z,11Z,14Z,17Z)-icosapentaenoyl-CoA(4-)  (peroxisome)
   Genes: (HGNC:119 and HGNC:3247 and HGNC:82) or (HGNC:119 and HGNC:5213 and HGNC:82)

9. Beta oxidation of long chain fatty acid
   coenzyme A(4-) + H2O + NAD(1-) + (5Z,8Z,11Z,14Z,17Z)-icosapentaenoyl-CoA(4-) → acetyl-CoA(4-) + H+ + NADH(2-) + (6Z,9Z,12Z,15Z)-octadecatetraenoyl-CoA(4-)  (peroxisome)
   Genes: (HGNC:119 and HGNC:3247 and HGNC:82) or (HGNC:119 and HGNC:5213 and HGNC:82)

10. Beta oxidation of long chain fatty acid
   coenzyme A(4-) + H2O + NAD(1-) + dioxygen + (6Z,9Z,12Z,15Z,18Z,21Z)-tetracosahexaenoyl-CoA(4-) → acetyl-CoA(4-) + docosahexaenoyl-CoA(4-) + hydrogen peroxide + H+ + NADH(2-)  (peroxisome)
   Genes: (HGNC:10606 and HGNC:119 and (HGNC:3247 or HGNC:5213)) or (HGNC:119 and (HGNC:3247 or HGNC:5213) and HGNC:82)

11. Beta oxidation of long chain fatty acid
   docosahexaenoyl-CoA(4-) + coenzyme A(4-) + FAD + H2O + NAD(1-) + NADPH(4-) → acetyl-CoA(4-) + FADH2(2-) + NADH(2-) + NADP(3-) + (5Z,8Z,11Z,14Z,17Z)-icosapentaenoyl-CoA(4-)  (peroxisome)
   Genes: (HGNC:10606 and HGNC:119 and HGNC:2754 and (HGNC:3247 or HGNC:5213)) or (HGNC:119 and HGNC:2754 and (HGNC:3247 or HGNC:5213) and HGNC:82)

12. Beta oxidation of long chain fatty acid
   coenzyme A(4-) + H2O + hexacosanoyl-CoA(4-) + NAD(1-) + dioxygen → acetyl-CoA(4-) + hydrogen peroxide + H+ + NADH(2-) + tetracosanoyl-CoA(4-)  (peroxisome)
   Genes: (HGNC:10606 and HGNC:119 and (HGNC:3247 or HGNC:5213)) or (HGNC:119 and (HGNC:3247 or HGNC:5213) and HGNC:82)

13. Phytanoyl-CoA dioxygenase, peroxisomal, EC 1.14.11.18
   2-oxoglutarate(2-) + dioxygen + phytanoyl-CoA(4-) → CO2 + 2-hydroxyphytanoyl-CoA(4-) + succinate(2-)  (peroxisome)
   Genes: HGNC:8940

Genes: HGNC:10606, HGNC:119, HGNC:3247, HGNC:5213, HGNC:82, HGNC:2754, HGNC:8940